D-Glutamine and D-glutamate metabolism in Escherichia coli
Subsystem of Escherichia_coli_MODEL (pavan-kumar-s/community_modelling), a genome-scale metabolic model of Escherichia coli. It holds 3 reactions and 3 genes.
The model file names no subsystems; reactions are grouped by the subsystem or pathway that their identifiers have in BiGG, VMH, KEGG or MetaCyc, so a group may be only a fragment of its pathway.

- ATP + L-Alanine + UDP-MurNAc -> ADP + Phosphate + H+ + UDP-N-acetylmuramoyl-L-alanine in the cytosol. UDP-N-acetylmuramate:L-alanine ligase (ADP-forming) (EC 6.3.2.8), encoded by Escherichia_coli.CDS.3232.
- ATP + D-Glutamate + UDP-N-acetylmuramoyl-L-alanine -> ADP + Phosphate + H+ + UDP-N-acetylmuramoyl-L-alanyl-D-glutamate in the cytosol. UDP-N-acetylmuramoyl-L-alanine:D-glutamate ligase(ADP-forming) (EC 6.3.2.9), encoded by Escherichia_coli.CDS.3229.
- L-Glutamate <-> D-Glutamate in the cytosol. glutamate racemase (EC 5.1.1.3), encoded by Escherichia_coli.CDS.2640.

Genes: Escherichia_coli.CDS.3232, Escherichia_coli.CDS.3229, Escherichia_coli.CDS.2640